Cell wall biosynthesis in Salmonella enterica subsp enterica serovar Enteritidis str CDC 2010K 0956
Subsystem of AGORA2 Salmonella enterica subsp enterica serovar Enteritidis str CDC 2010K 0956, a genome-scale metabolic model of Salmonella enterica subsp enterica serovar Enteritidis str CDC 2010K 0956, version 2.01. It holds 35 reactions and 23 genes.

1. Ethanolamine ammonia-lyase, EC 4.3.1.7
   Ethanolamine -> Acetaldehyde + Ammonium  (cytosol)
   Genes: SEEE0956_RS24400 or SEEE0956_RS24395

2. glucosamine-1-phosphate N-acetyltransferase, EC 2.3.1.157
   Acetyl-CoA + D-Glucosamine 1-phosphate -> N-Acetyl-D-glucosamine 1-phosphate + CoA + H+  (cytosol)
   Genes: 886723.3.1221_5_4.peg

3. glutamine synthetase (uaaAgld), EC 6.3.1.2
   ATP + Ammonium + Undecaprenyl-diphospho-N-acetylmuramoyl-(N-acetylglucosamine)-L-alanyl-D-glutamyl-L-lysyl-D-alanyl-D-alanine -> ADP + H+ + phosphate + Undecaprenyl-diphospho-N-acetylmuramoyl-(N-acetylglucosamine)-L-alanyl-D-glutaminyl-L-lysyl-D-alanyl-D-alanine  (cytosol)
   Genes: SEEE0956_RS33270

4. Hexadecanoyl(palmitoyl)-glycerol-3-phosphate O-acyltransferase
   Glycerol 3-phosphate + fa6coa,Iso-C16:0 CoA Isohexadecanoyl-CoA <-> 1-hexadecanoyl-sn-glycerol 3-phosphate + CoA  (cytosol)
   Genes: SEEE0956_RS28605 or (SEEE0956_RS29150 and SEEE0956_RS39455)

5. phosphoglucosamine mutase, EC 5.4.2.10
   D-Glucosamine 1-phosphate <-> D-Glucosamine 6-phosphate  (cytosol)
   Genes: 886723.3.1119_3.peg

6. Stearoyl-glycerol-3-phosphate O-acyltransferase
   Glycerol 3-phosphate + Stearoyl-CoA (n-C18:0CoA) -> 1-octadecanoyl-sn-glycerol 3-phosphate + CoA  (cytosol)
   Genes: SEEE0956_RS28605 or (SEEE0956_RS29150 and SEEE0956_RS39455)

7. Tetradecanoyl-CoA(myristoyl)-glycerol-3-phosphate O-acyltransferase
   Glycerol 3-phosphate + Tetradecanoyl-CoA (n-C14:0CoA) <-> 1-tetradecanoyl-sn-glycerol 3-phosphate + CoA  (cytosol)
   Genes: SEEE0956_RS28605 or (SEEE0956_RS39455 and SEEE0956_RS29150)

8. dTDP-4-amino-4,6-dideoxy-D-glucose transaminase, EC 2.6.1.59
   dTDP-4-dehydro-6-deoxy-alpha-D-glucose(2-) + L-glutamate -> 2-Oxoglutarate + dTDP-4-amino-4,6-dideoxy-D-galactose  (cytosol)
   Genes: SEEE0956_RS24885

9. dTDP-4-amino-4,6-dideoxy-D-glucose acetyltransferase, EC 2.3.1.210
   Acetyl-CoA + dTDP-4-amino-4,6-dideoxy-D-galactose -> CoA + dTDP-4-acetamido-4,6-dideoxy-D-galactose + H+  (cytosol)
   Genes: SEEE0956_RS24880

10. DTDP-4-Dehydrorhamnose 3, 5-Epimerase, EC 5.1.3.13
   dTDP-4-dehydro-6-deoxy-alpha-D-glucose(2-) -> dTDP-4-dehydro-6-deoxy-L-mannose(2-)  (cytosol)
   Genes: SEEE0956_RS44535

11. myristoyl-lipoteichoic acid synthesis (n=24), linked, N-acetylglucosamine substituted, EC 2.7.8.-
   Myristoyllipoteichoic acid (n=24), linked, unsubstituted + 24 UDP-N-acetyl-alpha-D-glucosamine(2-) <-> 24 H+ + Myristoyllipoteichoic acid (n=24), linked, N-acetyl-D-glucosamine + 24 UDP  (cytosol)
   Genes: SEEE0956_RS24850

12. palmitoyl-lipoteichoic acid synthesis (n=24), linked, N-acetylglucosamine substituted, EC 2.7.8.-
   Palmitoyllipoteichoic acid (n=24), linked, unsubstituted + 24 UDP-N-acetyl-alpha-D-glucosamine(2-) <-> 24 H+ + Palmitoyllipoteichoic acid (n=24), linked, N-acetyl-D-glucosamine + 24 UDP  (cytosol)
   Genes: SEEE0956_RS24850

13. stearoyl-lipoteichoic acid synthesis (n=24), linked, N-acetylglucosamine substituted, EC 2.7.8.-
   Stearoyllipoteichoic acid (n=24), linked, unsubstituted + 24 UDP-N-acetyl-alpha-D-glucosamine(2-) <-> 24 H+ + Stearoyllipoteichoic acid (n=24), linked, N-acetyl-D-glucosamine + 24 UDP  (cytosol)
   Genes: SEEE0956_RS24850

14. anteisopentadecanoyl-lipoteichoic acid synthesis (n=24), linked, N-acetylglucosamine substituted, EC 2.7.8.-
   Anteisopentadecanoyllipoteichoic acid (n=24), linked, unsubstituted + 24 UDP-N-acetyl-alpha-D-glucosamine(2-) <-> Anteisopentadecanoyllipoteichoic acid (n=24), linked, N-acetyl-D-glucosamine + 24 H+ + 24 UDP  (cytosol)
   Genes: SEEE0956_RS24850

15. anteisoheptadecanoyl-lipoteichoic acid synthesis (n=24), linked, N-acetylglucosamine substituted, EC 2.7.8.-
   Anteisoheptadecanoyllipoteichoic acid (n=24), linked, unsubstituted + 24 UDP-N-acetyl-alpha-D-glucosamine(2-) <-> Anteisoheptadecanoyllipoteichoic acid (n=24), linked, N-acetyl-D-glucosamine + 24 H+ + 24 UDP  (cytosol)
   Genes: SEEE0956_RS24850

16. isotetradecanoyl-lipoteichoic acid synthesis (n=24), linked, N-acetylglucosamine substituted, EC 2.7.8.-
   Isotetradecanoyllipoteichoic acid (n=24), linked, unsubstituted + 24 UDP-N-acetyl-alpha-D-glucosamine(2-) <-> 24 H+ + Isotetradecanoyllipoteichoic acid (n=24), linked, N-acetyl-D-glucosamine + 24 UDP  (cytosol)
   Genes: SEEE0956_RS24850

17. isopentadecanoyl-lipoteichoic acid synthesis (n=24), linked, N-acetylglucosamine substituted, EC 2.7.8.-
   Isopentadecanoyllipoteichoic acid (n=24), linked, unsubstituted + 24 UDP-N-acetyl-alpha-D-glucosamine(2-) <-> 24 H+ + Isopentadecanoyllipoteichoic acid (n=24), linked, N-acetyl-D-glucosamine + 24 UDP  (cytosol)
   Genes: SEEE0956_RS24850

18. isohexadecanoyl-lipoteichoic acid synthesis (n=24), linked, N-acetylglucosamine substituted, EC 2.7.8.-
   Isohexadecanoyllipoteichoic acid (n=24), linked, unsubstituted + 24 UDP-N-acetyl-alpha-D-glucosamine(2-) <-> 24 H+ + Isohexadecanoyllipoteichoic acid (n=24), linked, N-acetyl-D-glucosamine + 24 UDP  (cytosol)
   Genes: SEEE0956_RS24850

19. isoheptadecanoyl-lipoteichoic acid synthesis (n=24), linked, N-acetylglucosamine substituted, EC 2.7.8.-
   Isoheptadecanoyllipoteichoic acid (n=24), linked, unsubstituted + 24 UDP-N-acetyl-alpha-D-glucosamine(2-) <-> 24 H+ + Isoheptadecanoyllipoteichoic acid (n=24), linked, N-acetyl-D-glucosamine + 24 UDP  (cytosol)
   Genes: SEEE0956_RS24850

20. UDP-N-acetylenolpyruvoylglucosamine reductase, EC 1.1.1.158
   H+ + NADPH + UDP-N-acetyl-3-O-(1-carboxyvinyl)-D-glucosamine -> NADP+ + UDP-N-acetylmuramate  (cytosol)
   Genes: SEEE0956_RS46430

21. UDP-N-acetylmuramoyl-L-alanine synthetase, EC 6.3.2.8
   L-alanine + ATP + UDP-N-acetylmuramate -> ADP + H+ + phosphate + UDP-N-acetylmuramoyl-L-alanine  (cytosol)
   Genes: SEEE0956_RS46065

22. UDP-N-acetylmuramoyl-L-alanyl-D-glutamate synthetase, EC 6.3.2.9
   ATP + D-Glutamate + UDP-N-acetylmuramoyl-L-alanine -> ADP + H+ + phosphate + UDP-N-acetylmuramoyl-L-alanyl-D-glutamate  (cytosol)
   Genes: SEEE0956_RS46080

23. UDP-N-acetylmuramoyl-L-alanyl-D-glutamyl-meso-2,6-diaminopimelate synthetase, EC 6.3.2.13
   meso-2,6-Diaminoheptanedioate + ATP + UDP-N-acetylmuramoyl-L-alanyl-D-glutamate -> ADP + H+ + phosphate + UDP-N-acetylmuramoyl-L-alanyl-D-gamma-glutamyl-meso-2,6-diaminopimelate  (cytosol)
   Genes: SEEE0956_RS46095

24. UDP-N-acetylmuramoyl-L-alanyl-D-glutamyl-meso-2,6-diaminopimeloyl-D-alanyl-D-alanine synthetase, EC 6.3.2.15
   D-Alanyl-D-alanine + ATP + UDP-N-acetylmuramoyl-L-alanyl-D-gamma-glutamyl-meso-2,6-diaminopimelate -> ADP + H+ + phosphate + UDP-N-acetylmuramoyl-L-alanyl-D-glutamyl-meso-2,6-diaminopimeloyl-D-alanyl-D-alanine  (cytosol)

25. phospho-N-acetylmuramoyl-pentapeptide-transferase (meso-2,6-diaminopimelate), EC 2.7.8.13
   Undecaprenyl phosphate + UDP-N-acetylmuramoyl-L-alanyl-D-glutamyl-meso-2,6-diaminopimeloyl-D-alanyl-D-alanine -> Undecaprenyl-diphospho-N-acetylmuramoyl-L-alanyl-D-glutamyl-meso-2,6-diaminopimeloyl-D-alanyl-D-alanine + UMP  (cytosol)
   Genes: SEEE0956_RS46085

26. UDP-N-acetylglucosamine-N-acetylmuramyl-(pentapeptide)pyrophosphoryl-undecaprenol N-acetylglucosamine transferase, EC 2.4.1.227
   UDP-N-acetyl-alpha-D-glucosamine(2-) + Undecaprenyl-diphospho-N-acetylmuramoyl-L-alanyl-D-glutamyl-meso-2,6-diaminopimeloyl-D-alanyl-D-alanine -> H+ + Undecaprenyl-diphospho-N-acetylmuramoyl-(N-acetylglucosamine)-L-ala-D-glu-meso-2,6-diaminopimeloyl-D-ala-D-ala + UDP  (cytosol)
   Genes: SEEE0956_RS46070

27. glutamine synthetase (uaagmda), EC 6.3.1.2
   ATP + Ammonium + Undecaprenyl-diphospho-N-acetylmuramoyl-(N-acetylglucosamine)-L-ala-D-glu-meso-2,6-diaminopimeloyl-D-ala-D-ala -> ADP + H+ + phosphate + Undecaprenyl-diphospho-N-acetylmuramoyl-(N-acetylglucosamine)-L-alanyl-D-glutaminyl-meso-2,6-diaminopimeloyl-D-alanyl-D-alanine  (cytosol)
   Genes: SEEE0956_RS33270

28. Peptidoglycan subunit synthesis
   Peptidoglycan polymer (n-1 subunits) + H+ + Undecaprenyl-diphospho-N-acetylmuramoyl-(N-acetylglucosamine)-L-ala-D-glu-meso-2,6-diaminopimeloyl-D-ala-D-ala -> Peptidoglycan polymer (n subunits) + CO2 + Undecaprenyl diphosphate  (cytosol)
   Genes: SEEE0956_RS45745 or SEEE0956_RS36570

29. undecaprenyl-diphosphatase, EC 3.6.1.27
   H2O + Undecaprenyl diphosphate -> H+ + phosphate + Undecaprenyl phosphate  (cytosol)
   Genes: SEEE0956_RS29140

30. UDP-N-acetylglucosamine:undecaprenylphosphate N-acetylglucosamine -1-phosphate transferase, EC 2.7.8.33
   UDP-N-acetyl-alpha-D-glucosamine(2-) + Undecaprenyl phosphate -> UMP + Undecaprenyl diphospho N-acetyl-glucosamine  (cytosol)
   Genes: SEEE0956_RS24850

31. phospho-N-acetylmuramoyl-pentapeptide-transferase (gamma-glutamate), EC 2.7.8.13
   UDP-N-acetylmuramoyl-L-alanyl-gamma-D-glutamyl-L-lysyl-D-alanyl-D-alanine + Undecaprenyl phosphate -> Undecaprenyl-diphospho-N-acetylmuramoyl-L-alanyl-gamma-D-glutamyl-L-lysyl-D-alanyl-D-alanine + UMP  (cytosol)
   Genes: SEEE0956_RS46085

32. UDP-N-acetylglucosamine-N-acetylmuramyl-(pentapeptide)pyrophosphoryl-undecaprenol N-acetylglucosamine transferase, EC 2.4.1.227
   Undecaprenyl-diphospho-N-acetylmuramoyl-L-alanyl-gamma-D-glutamyl-L-lysyl-D-alanyl-D-alanine + UDP-N-acetyl-alpha-D-glucosamine(2-) -> H+ + Undecaprenyl-diphospho-N-acetylmuramoyl-(N-acetylglucosamine)-L-alanyl-gamma-D-glutamyl-L-lysyl-D-alanyl-D-alanine + UDP  (cytosol)
   Genes: SEEE0956_RS46070

33. glutamine synthetase (uaaGgla), EC 6.3.1.2
   ATP + Ammonium + Undecaprenyl-diphospho-N-acetylmuramoyl-(N-acetylglucosamine)-L-alanyl-gamma-D-glutamyl-L-lysyl-D-alanyl-D-alanine -> ADP + H+ + phosphate + Undecaprenyl-diphospho-N-acetylmuramoyl-(N-acetylglucosamine)-L-alanyl-D-isoglutaminyl-L-lysyl-D-alanyl-D-alanine  (cytosol)
   Genes: SEEE0956_RS33270

34. Undecaprenyl diphosphate synthase, EC 2.5.1.31
   Farnesyl diphosphate + 8 Isopentenyl diphosphate -> 8 Diphosphate + Undecaprenyl diphosphate  (cytosol)
   Genes: SEEE0956_RS45585

35. URFGTT, EC 2.1.1.-
   2-Octaprenyl-6-methoxy-1,4-benzoquinone + S-Adenosyl-L-methionine -> 2-Octaprenyl-3-methyl-6-methoxy-1,4-benzoquinone + S-Adenosyl-L-homocysteine + H+  (cytosol)
   Genes: 886723.3.173_13.peg